One subsystem of Path2Models BMID000000141522, a genome-scale metabolic model of Escherichia coli O55:H7 (strain CB9615 / EPEC): 24 reactions and 26 genes.
The model assigns no subsystems; reactions are grouped by the KEGG pathway of their KEGG reaction, so a group may be only a fragment of its pathway. Arrows are two-way because the pipeline did not curate directions.

1. R03898, EC 4.2.1.35
   H2O + citraconate(2-) <=> D-erythro-3-methylmalate(2-)  (intracellular)
   Genes: G2583_0075 or G2583_0076

2. (2R,3S)-3-methylmalate:NAD+ oxidoreductase, EC 1.1.1.85, 1.1.1.n5
   NADH(2-) + CO(2) + 2-oxobutanoate <=> D-erythro-3-methylmalate(2-) + NAD(+)  (intracellular)
   Genes: G2583_0077

3. 3-Isopropylmalate:NAD+ oxidoreductase, EC 1.1.1.85
   H(+) + NADH(2-) + (2S)-2-isopropyl-3-oxosuccinate(2-) <=> NAD(+) + (2R,3S)-3-isopropylmalate(2-)  (intracellular)
   Genes: G2583_0077

4. 3-Isopropylmalate hydro-lyase, EC 4.2.1.33
   (2R,3S)-3-isopropylmalate(2-) <=> 2-isopropylmaleate(2-) + H2O  (intracellular)
   Genes: G2583_0075 or G2583_0076 or MetaCyc_GI1N_74_MONOMER or MetaCyc_GI1N_75_MONOMER

5. 2-Isopropylmalate hydro-lyase, EC 4.2.1.33
   (2S)-2-isopropylmalate(2-) <=> 2-isopropylmaleate(2-) + H2O  (intracellular)
   Genes: G2583_0075 or G2583_0076 or MetaCyc_GI1N_74_MONOMER or MetaCyc_GI1N_75_MONOMER

6. L-leucine:NAD+ oxidoreductase (deaminating), EC 1.4.1.9
   H(+) + NADH(2-) + NH4(+) + 4-methyl-2-oxopentanoate <=> L-leucine zwitterion + H2O + NAD(+)  (intracellular)
   Genes: G2583_4564

7. L-Leucine:2-oxoglutarate aminotransferase, EC 2.6.1.42, 2.6.1.6, 2.6.1.67
   4-methyl-2-oxopentanoate + L-glutamate <=> L-leucine zwitterion + 2-oxoglutarate  (intracellular)
   Genes: G2583_4564 or MetaCyc_GI1N_4565_MONOMER

8. L-Valine:2-oxoglutarate aminotransferase, EC 2.6.1.42, 2.6.1.6
   3-methyl-2-oxobutanoate + L-glutamate <=> L-valine zwitterion + 2-oxoglutarate  (intracellular)
   Genes: G2583_4564 or G2583_2827 or G2583_4314 or MetaCyc_GI1N_4565_MONOMER

9. L-Isoleucine:2-oxoglutarate aminotransferase, EC 2.6.1.42, 2.6.1.67
   2-oxoglutarate + L-isoleucine zwitterion <=> (S)-3-methyl-2-oxovalerate + L-glutamate  (intracellular)
   Genes: G2583_4564 or MetaCyc_GI1N_4565_MONOMER

10. (R)-2,3-Dihydroxy-3-methylpentanoate hydro-lyase, EC 4.2.1.9
   H2O + (S)-3-methyl-2-oxovalerate <=> (2R,3R)-2,3-dihydroxy-3-methylpentanoate  (intracellular)
   Genes: G2583_4565 or MetaCyc_GI1N_4566_MONOMER

11. (R)-2,3-Dihydroxy-3-methylpentanoate:NADP+ oxidoreductase (isomerizing), EC 1.1.1.86
   H(+) + (R)-3-hydroxy-3-methyl-2-oxopentanoate + NADPH <=> (2R,3R)-2,3-dihydroxy-3-methylpentanoate + NADP(+)  (intracellular)
   Genes: G2583_4568

12. (R)-2,3-Dihydroxy-3-methylbutanoate:NADP+ oxidoreductase (isomerizing), EC 1.1.1.86
   H(+) + 3-hydroxy-3-methyl-2-oxobutanoate + NADPH <=> NADP(+) + 2,3-dihydroxy-3-methylbutanoate  (intracellular)
   Genes: G2583_4568

13. 2,3-Dihydroxy-3-methylbutanoate hydro-lyase, EC 4.2.1.9
   2,3-dihydroxy-3-methylbutanoate <=> H2O + 3-methyl-2-oxobutanoate  (intracellular)
   Genes: G2583_4565 or MetaCyc_GI1N_4566_MONOMER

14. acetyl-CoA:3-methyl-2-oxobutanoate C-acetyltransferase (thioester-hydrolysing, carboxymethyl-forming), EC 2.3.3.13, 4.1.3.12
   H2O + acetyl-CoA(4-) + 3-methyl-2-oxobutanoate <=> H(+) + CoA + (2S)-2-isopropylmalate(2-)  (intracellular)
   Genes: G2583_0078 or MetaCyc_GI1N_77_MONOMER

15. L-Valine:pyruvate aminotransferase, EC 2.6.1.66
   3-methyl-2-oxobutanoate + L-alanine zwitterion <=> L-valine zwitterion + pyruvate  (intracellular)
   Genes: G2583_2827 or G2583_4314 or G2583_4564

16. pyruvate:2-oxobutanoate acetaldehydetransferase (decarboxylating), EC 2.2.1.6, 4.1.3.18
   H(+) + 2-oxobutanoate + pyruvate <=> (S)-2-hydroxy-2-ethyl-3-oxobutanoate + CO(2)  (intracellular)
   Genes: G2583_0081 or G2583_0082 or G2583_4464 or G2583_4465 or G2583_4562 or G2583_4563 or MetaCyc_GI1N_80_MONOMER or MetaCyc_GI1N_4467_MONOMER or MetaCyc_GI1N_4563_MONOMER

17. (S)-2-Aceto-2-hydroxybutanoate:NADP+ oxidoreductase (isomerizing), EC 1.1.1.86, 5.4.99.3
   (S)-2-hydroxy-2-ethyl-3-oxobutanoate <=> (R)-3-hydroxy-3-methyl-2-oxopentanoate  (intracellular)
   Genes: G2583_4568

18. pyruvate:pyruvate acetaldehydetransferase (decarboxylating), EC 2.2.1.6, 4.1.3.18
   H(+) + 2 pyruvate <=> CO(2) + 2-acetyllactate  (intracellular)
   Genes: G2583_0081 or G2583_0082 or G2583_4464 or G2583_4465 or G2583_4562 or G2583_4563 or MetaCyc_GI1N_80_MONOMER or MetaCyc_GI1N_4467_MONOMER or MetaCyc_GI1N_4563_MONOMER

19. 2-Acetolactate methylmutase, EC 1.1.1.86, 5.4.99.3
   3-hydroxy-3-methyl-2-oxobutanoate <=> 2-acetyllactate  (intracellular)
   Genes: G2583_4568

20. R01652, EC 1.1.1.85
   H(+) + (2S)-2-isopropyl-3-oxosuccinate(2-) <=> CO(2) + 4-methyl-2-oxopentanoate  (intracellular)
   Genes: G2583_0077

21. L-Valine:NAD+ oxidoreductase(deaminating), EC 1.4.1.23, 1.4.1.9
   H(+) + NADH(2-) + NH4(+) + 3-methyl-2-oxobutanoate <=> L-valine zwitterion + H2O + NAD(+)  (intracellular)
   Genes: G2583_2827 or G2583_4314 or G2583_4564

22. L-Isoleucine:NAD+ oxidoreductase(deaminating), EC 1.4.1.9
   H2O + L-isoleucine zwitterion + NAD(+) <=> H(+) + NADH(2-) + NH4(+) + (S)-3-methyl-2-oxovalerate  (intracellular)
   Genes: G2583_4564

23. L-threonine ammonia-lyase (2-oxobutanoate-forming), EC 4.3.1.19
   NH4(+) + 2-oxobutanoate <=> L-threonine zwitterion  (intracellular)
   Genes: G2583_3839 or G2583_4566 or MetaCyc_GI1N_4567_MONOMER

24. (R)-2-Methylmalate hydro-lyase, EC 4.2.1.35
   H2O + citraconate(2-) <=> D-citramalate(2-)  (intracellular)
   Genes: G2583_0075 or G2583_0076

Genes: G2583_3839, G2583_4566, MetaCyc_GI1N_4567_MONOMER, G2583_4564, G2583_2827, G2583_4314, MetaCyc_GI1N_4565_MONOMER, G2583_0075, G2583_0076, G2583_0077, G2583_4568, MetaCyc_GI1N_74_MONOMER, MetaCyc_GI1N_75_MONOMER, G2583_0078, MetaCyc_GI1N_77_MONOMER, G2583_4565, MetaCyc_GI1N_4566_MONOMER, G2583_0081, G2583_0082, G2583_4464, G2583_4465, G2583_4562, G2583_4563, MetaCyc_GI1N_80_MONOMER, MetaCyc_GI1N_4467_MONOMER, MetaCyc_GI1N_4563_MONOMER

Subsystem: Valine, leucine and isoleucine biosynthesis